Arachidonic acid metabolism in Escherichia coli O104:H4 (strain 2009EL-2050)
Subsystem of Path2Models BMID000000142551, a genome-scale metabolic model of Escherichia coli O104:H4 (strain 2009EL-2050). It holds 4 reactions and 3 genes.
The model assigns no subsystems; reactions are grouped by the KEGG pathway of their KEGG reaction, so a group may be only a fragment of its pathway. Arrows are two-way because the pipeline did not curate directions.

1. Glutathione: 15-HPETE oxidoreductase, EC 1.11.1.9
   15(S)-HPETE(1-) + 2 glutathione <=> glutathione disulfide(2-) + H2O + 15(S)-HETE(1-)  (intracellular)
   Genes: O3M_11645

2. Glutathione: 5-HPETE oxidoreductase, EC 1.11.1.9
   2 glutathione + 5(S)-HPTE <=> glutathione disulfide(2-) + H2O + 5-hydroxy-6E,8Z,11Z,14Z-icosatetraenoate  (intracellular)
   Genes: O3M_11645

3. Phosphatidylcholine 2-acylhydrolase, EC 3.1.1.4
   arachidonate + 1-acylglycerophosphocholine <=> a 1,2-diacyl-sn-glycero-3-phosphocholine + H2O  (intracellular)
   Genes: O3M_24670

4. (5-Glutamyl)-peptide:amino-acid 5-glutamyltransferase, EC 2.3.2.2
   H(+) + an L-amino acid + leukotriene C4 <=> 5-L-glutamyl amino acid + leukotriene D4  (intracellular)
   Genes: O3M_01875